De Novo Triacylglycerol Biosynthesis TG(i-21:0/i-15:0/i-17:0) (SMP0104141, PW105181)

Organism: Mus musculus
Category: Metabolic

Description:
A triglyceride (TG, triacylglycerol, TAG, or triacylglyceride) is an ester derived from glycerol and three fatty acids. Triglycerides are the main constituents of body fat in humans and other animals, as well as vegetable fat. They are also present in the blood to enable the bidirectional transference of adipose fat and blood glucose from the liver, and are a major component of human skin oils (Wikipedia). De novo biosynthesis of triglycerides is also known as the phosphatidic acid pathway, and it is mainly associated with the liver and adipose tissue. All membrane-localized enzymes are coloured dark green in the image. First, dihydroxyacetone phosphate (or glycerone phosphate) from glycolysis is used by the cytosolic enzyme glycerol-3-phosphate dehydrogenase [NAD(+)] to synthesize sn-glycerol 3-phosphate. Second, the mitochondrial outer membrane enzyme glycerol-3-phosphate acyltransferase esterifies an acyl-group to the sn-1 position of sn-glycerol 3-phosphate to form 1-acyl-sn-glycerol 3-phosphate (lysophosphatidic acid or LPA). The next three steps are localized to the endoplasmic reticulum membrane. The enzyme 1-acyl-sn-glycerol-3-phosphate acyltransferase converts LPA into phosphatidic acid (1,2-diacyl-sn-glycerol 3-phosphate) by esterifying an acyl-group to the sn-2 position of the glycerol backbone. Next, magnesium-dependent phosphatidate phosphatase catalyzes the conversion of phosphatidic acid into diacylglycerol. Last, the enzyme diacylglycerol O-acyltransferase synthesizes triacylglycerol from diacylglycerol and a fatty acyl-CoA.

Proteins:
Diacylglycerol O-acyltransferase 1 (Dgat1, Q9Z2A7); Glycerol-3-phosphate acyltransferase 1, mitochondrial (Gpam, Q61586); Phosphatidate phosphatase LPIN1 (Lpin1, Q91ZP3); 1-acyl-sn-glycerol-3-phosphate acyltransferase beta (Agpat2, Q8K3K7); Glycerol-3-phosphate dehydrogenase [NAD(+)], cytoplasmic (Gpd1, P13707)

Metabolites:
Coenzyme A; DG(i-21:0/i-15:0/0:0); Dihydroxyacetone phosphate; Glycerol 3-phosphate; Hydrogen Ion; Isoheneicosanoyl-CoA; Isoheptadecanoyl-CoA; Isopentadecanoyl-CoA; LPA(i-21:0/0:0); NAD; NADH; PA(i-21:0/i-15:0); Phosphate; TG(i-21:0/i-15:0/i-17:0); Water

Reactions:
1. NADH + Dihydroxyacetone phosphate + Hydrogen Ion => NAD + Glycerol 3-phosphate; enzyme: Glycerol-3-phosphate dehydrogenase [NAD(+)], cytoplasmic (Gpd1)
2. Isoheneicosanoyl-CoA + Glycerol 3-phosphate => Coenzyme A + LPA(i-21:0/0:0); enzyme: Glycerol-3-phosphate acyltransferase 1, mitochondrial (Gpam)
3. Transport: LPA(i-21:0/0:0) [Mitochondrial Outer Membrane] => LPA(i-21:0/0:0) [Endoplasmic Reticulum Membrane]
4. Isopentadecanoyl-CoA + LPA(i-21:0/0:0) => Coenzyme A + PA(i-21:0/i-15:0); enzyme: 1-acyl-sn-glycerol-3-phosphate acyltransferase beta (Agpat2)
5. PA(i-21:0/i-15:0) + Water => DG(i-21:0/i-15:0/0:0) + Phosphate; enzyme: Phosphatidate phosphatase LPIN1 (Lpin1)
6. Isoheptadecanoyl-CoA + DG(i-21:0/i-15:0/0:0) => Coenzyme A + TG(i-21:0/i-15:0/i-17:0); enzyme: Diacylglycerol O-acyltransferase 1 (Dgat1)

Linked pathways:
Glycolysis via Dihydroxyacetone phosphate